# Nucleotide metabolism - Salvelinus fontinalis (brook trout)
KEGG pathway sfon01232
Organism: Salvelinus fontinalis (brook trout) (Eukaryotes > Animals > Fishes > other Teleostei)
Projected from a reference pathway through KEGG orthologs, so not all of it need apply to this organism.
Class: Pathway map

Deoxyribonucleotide biosynthesis, ADP/GDP/CDP/UDP => dATP/dGTP/dCTP/dUTP (module M00053, complete in this genome)
1. ADP => dADP. dADP + Thioredoxin disulfide + H2O <=> Thioredoxin + ADP (R02017, EC 1.17.4.1). Catalysed by ribonucleoside-diphosphate reductase subunit M1: 129816713, 129868504; ribonucleoside-diphosphate reductase subunit M2: 129817631, 129824926, rrm2b (129830627).
2. dADP <=> dATP. ATP + dADP <=> ADP + dATP (R01137, EC 2.7.4.6). Catalysed by nucleoside-diphosphate kinase: 129819465, nme4 (129823058), 129823082, nme6 (129825590), 129828953, nme2a (129829061), 129832935, 129851148, nme7 (129867611); adenylate/nucleoside-diphosphate kinase: ak9 (129825307).
3. New starting compound: GDP => dGDP. dGDP + Thioredoxin disulfide + H2O <=> GDP + Thioredoxin (R02019, EC 1.17.4.1). Catalysed by ribonucleoside-diphosphate reductase subunit M1: 129816713, 129868504; ribonucleoside-diphosphate reductase subunit M2: 129817631, 129824926, rrm2b.
4. dGDP <=> dGTP. ATP + dGDP <=> ADP + dGTP (R01857, EC 2.7.4.6). Catalysed by nucleoside-diphosphate kinase: 129819465, nme4, 129823082, nme6, 129828953, nme2a, 129832935, 129851148, nme7; adenylate/nucleoside-diphosphate kinase: ak9.
5. New starting compound: CDP => dCDP. dCDP + Thioredoxin disulfide + H2O <=> Thioredoxin + CDP (R02024, EC 1.17.4.1). Catalysed by ribonucleoside-diphosphate reductase subunit M1: 129816713, 129868504; ribonucleoside-diphosphate reductase subunit M2: 129817631, 129824926, rrm2b.
6. dCDP <=> dCTP. ATP + dCDP <=> ADP + dCTP (R02326, EC 2.7.4.6). Catalysed by nucleoside-diphosphate kinase: 129819465, nme4, 129823082, nme6, 129828953, nme2a, 129832935, 129851148, nme7; adenylate/nucleoside-diphosphate kinase: ak9.
7. New starting compound: UDP <=> dUDP. dUDP + Thioredoxin disulfide + H2O <=> Thioredoxin + UDP (R02018, EC 1.17.4.1). Catalysed by ribonucleoside-diphosphate reductase subunit M1: 129816713, 129868504; ribonucleoside-diphosphate reductase subunit M2: 129817631, 129824926, rrm2b.
8. dUDP <=> dUTP. ATP + dUDP <=> ADP + dUTP (R02331, EC 2.7.4.6). Catalysed by nucleoside-diphosphate kinase: 129819465, nme4, 129823082, nme6, 129828953, nme2a, 129832935, 129851148, nme7; adenylate/nucleoside-diphosphate kinase: ak9.

Adenine ribonucleotide degradation, AMP => Urate (module M00958, complete in this genome)
1. AMP => IMP. AMP + H2O <=> IMP + Ammonia (R00181, EC 3.5.4.6). Catalysed by AMP deaminase: 129815540, 129829513, 129830151, 129834470, 129852708, 129860908, 129861325, 129862142, 129866748.
2. IMP => Inosine. IMP + H2O <=> Inosine + Orthophosphate (R01126, EC 3.1.3.5). Catalysed by 5'-nucleotidase: 129812092, 129812753, nt5c1aa (129814521), nt5c2l1 (129818552), 129825449, 129825453, 129826695, 129835794, nt5c2a (129836263), 129837245, 129839394, 129861793, 129864041; 5'-nucleotidase: 129811414, 129817595, nt5e (129824964).
3. From the substrate of step 1: AMP => Adenosine. AMP + H2O <=> Adenosine + Orthophosphate (R00183, EC 3.1.3.5). Catalysed by 5'-nucleotidase: 129812092, 129812753, nt5c1aa, nt5c2l1, 129825449, 129825453, 129826695, 129835794, nt5c2a, 129837245, 129839394, 129861793, 129864041; 5'-nucleotidase: 129811414, 129817595, nt5e.
4. Adenosine => Inosine. Adenosine + H2O <=> Inosine + Ammonia (R01560, EC 3.5.4.4). Catalysed by adenosine deaminase: 129829750; purine-nucleoside/S-methyl-5'-thioadenosine phosphorylase / adenosine deaminase: lacc1 (129820940); adenosine deaminase CECR1: 129862393, ada2b (129866050).
5. Inosine <=> Hypoxanthine. Inosine + Orthophosphate <=> Hypoxanthine + alpha-D-Ribose 1-phosphate (R01863, EC 2.4.2.1). Catalysed by purine-nucleoside phosphorylase: 129813599, 129815346, 129834501, 129835383, 129845231, pnp4b (129857656), 129862495, 129865523, 129867082; purine-nucleoside/S-methyl-5'-thioadenosine phosphorylase / adenosine deaminase: lacc1.
6. Hypoxanthine => Xanthine. Hypoxanthine + NAD+ + H2O <=> Xanthine + NADH + H+ (R01768, EC 1.17.1.4). Catalysed by xanthine dehydrogenase/oxidase: xdh (129811408). Alternatively: Hypoxanthine + Oxygen + H2O <=> Xanthine + Hydrogen peroxide (R01769, EC 1.17.3.2). Catalysed by xanthine dehydrogenase/oxidase: xdh.
7. Xanthine => Urate. Xanthine + NAD+ + H2O <=> Urate + NADH + H+ (R02103, EC 1.17.1.4). Catalysed by xanthine dehydrogenase/oxidase: xdh. Alternatively: Xanthine + H2O + Oxygen <=> Urate + Hydrogen peroxide (R02107, EC 1.17.3.2). Catalysed by xanthine dehydrogenase/oxidase: xdh.

Pyrimidine deoxyribonucleotide biosynthesis, UDP => dTTP (module M00938, complete in this genome)
1. UDP <=> dUDP. Reaction R02018 (129816713, 129868504, 129817631, 129824926, rrm2b), as in step 7 of module M00053.
2. dUDP <=> dUTP. Reaction R02331 (129819465, nme4, 129823082, nme6, 129828953, nme2a, 129832935, 129851148, nme7, ak9), as in step 8 of module M00053.
3. dUTP => dUMP. dUTP + H2O <=> dUMP + Diphosphate (R02100, EC 3.6.1.23). Catalysed by dUTP diphosphatase: 129847956.
4. dUMP => dTMP. dUMP + 5,10-Methylenetetrahydrofolate <=> Dihydrofolate + dTMP (R02101, EC 2.1.1.45). Catalysed by thymidylate synthase: tyms (129859391).
5. dTMP => dTDP. ATP + dTMP <=> ADP + dTDP (R02094, EC 2.7.4.9). Catalysed by dTMP kinase: dtymk (129869477).
6. dTDP <=> dTTP. ATP + dTDP <=> ADP + dTTP (R02093, EC 2.7.4.6). Catalysed by nucleoside-diphosphate kinase: 129819465, nme4, 129823082, nme6, 129828953, nme2a, 129832935, 129851148, nme7; adenylate/nucleoside-diphosphate kinase: ak9.

Adenine ribonucleotide biosynthesis, IMP => ADP,ATP (module M00049, complete in this genome)
1. IMP => N6-(1,2-Dicarboxyethyl)-AMP. GTP + IMP + L-Aspartate <=> GDP + Orthophosphate + N6-(1,2-Dicarboxyethyl)-AMP (R01135, EC 6.3.4.4). Catalysed by adenylosuccinate synthase: 129811611, 129812836, 129817388, 129825193, 129828813, 129863284, 129863947, 129868915.
2. N6-(1,2-Dicarboxyethyl)-AMP => AMP. N6-(1,2-Dicarboxyethyl)-AMP <=> Fumarate + AMP (R01083, EC 4.3.2.2). Catalysed by adenylosuccinate lyase: 129822458, 129832857.
3. AMP <=> ADP. ATP + AMP <=> 2 ADP (R00127, EC 2.7.4.3). Catalysed by adenylate kinase: ak4 (129810751), ak7b (129812052), ak7a (129817761), 129818470, 129819679, ak5 (129823578), 129831301, ak8 (129853965), 129855520, 129864118; adenylate kinase: ak6 (129826613); adenylate/nucleoside-diphosphate kinase: ak9. Alternatively: Nucleoside triphosphate + AMP <=> NDP + ADP (R00333, EC 2.7.4.10). Catalysed by nucleoside-triphosphate--adenylate kinase: 129810887, 129818856.
4. ADP <=> ATP. ATP + NDP <=> ADP + Nucleoside triphosphate (R00331, EC 2.7.4.6). Catalysed by nucleoside-diphosphate kinase: 129819465, nme4, 129823082, nme6, 129828953, nme2a, 129832935, 129851148, nme7; adenylate/nucleoside-diphosphate kinase: ak9.

Guanine ribonucleotide biosynthesis, IMP => GDP,GTP (module M00050, complete in this genome)
1. IMP => Xanthosine 5'-phosphate. IMP + NAD+ + H2O <=> Xanthosine 5'-phosphate + NADH + H+ (R01130, EC 1.1.1.205). Catalysed by IMP dehydrogenase: 129830307, 129838842, 129860975, 129862260, 129864983, 129866993.
2. Xanthosine 5'-phosphate => GMP. ATP + Xanthosine 5'-phosphate + Ammonia <=> AMP + Diphosphate + GMP (R01230, EC 6.3.5.2). Catalysed by GMP synthase (glutamine-hydrolysing): 129822437, 129831683. Alternatively: ATP + Xanthosine 5'-phosphate + L-Glutamine + H2O <=> AMP + Diphosphate + GMP + L-Glutamate (R01231, EC 6.3.5.2). Catalysed by GMP synthase (glutamine-hydrolysing): 129822437, 129831683.
3. GMP <=> GDP. ATP + GMP <=> ADP + GDP (R00332, EC 2.7.4.8). Catalysed by guanylate kinase: 129811043, guk1a (129813707), 129824166, guk1b (129869294).
4. GDP <=> GTP. ATP + GDP <=> ADP + GTP (R00330, EC 2.7.4.6). Catalysed by nucleoside-diphosphate kinase: 129819465, nme4, 129823082, nme6, 129828953, nme2a, 129832935, 129851148, nme7; adenylate/nucleoside-diphosphate kinase: ak9.

Pyrimidine ribonucleotide biosynthesis, UMP => UDP/UTP,CDP/CTP (module M00052, complete in this genome)
1. UMP <=> UDP. ATP + UMP <=> ADP + UDP (R00158, EC 2.7.4.14). Catalysed by UMP-CMP kinase: cmpk1 (129814202), 129823785; UMP-CMP kinase 2, mitochondrial: cmpk2 (129812605).
2. UDP <=> UTP. ATP + UDP <=> ADP + UTP (R00156, EC 2.7.4.6). Catalysed by nucleoside-diphosphate kinase: 129819465, nme4, 129823082, nme6, 129828953, nme2a, 129832935, 129851148, nme7; adenylate/nucleoside-diphosphate kinase: ak9.
3. UTP => CTP. ATP + UTP + Ammonia <=> ADP + Orthophosphate + CTP (R00571, EC 6.3.4.2). Catalysed by CTP synthase: 129831043, 129837407. Alternatively: ATP + UTP + L-Glutamine + H2O <=> ADP + Orthophosphate + CTP + L-Glutamate (R00573, EC 6.3.4.2). Catalysed by CTP synthase: 129831043, 129837407.
4. CTP <=> CDP. ATP + CDP <=> ADP + CTP (R00570, EC 2.7.4.6). Catalysed by nucleoside-diphosphate kinase: 129819465, nme4, 129823082, nme6, 129828953, nme2a, 129832935, 129851148, nme7; adenylate/nucleoside-diphosphate kinase: ak9.

Guanine ribonucleotide degradation, GMP => Urate (module M00959, complete in this genome)
1. GMP => Guanosine. GMP + H2O <=> Guanosine + Orthophosphate (R01227, EC 3.1.3.5). Catalysed by 5'-nucleotidase: 129812092, 129812753, nt5c1aa, nt5c2l1, 129825449, 129825453, 129826695, 129835794, nt5c2a, 129837245, 129839394, 129861793, 129864041; 5'-nucleotidase: 129811414, 129817595, nt5e.
2. Guanosine <=> Guanine. Guanosine + Orthophosphate <=> Guanine + alpha-D-Ribose 1-phosphate (R02147, EC 2.4.2.1). Catalysed by purine-nucleoside phosphorylase: 129813599, 129815346, 129834501, 129835383, 129845231, pnp4b, 129862495, 129865523, 129867082; purine-nucleoside/S-methyl-5'-thioadenosine phosphorylase / adenosine deaminase: lacc1.
3. Guanine => Xanthine. Guanine + H2O <=> Xanthine + Ammonia (R01676, EC 3.5.4.3). Catalysed by guanine deaminase: gda (129826057), 129853236.
4. Xanthine => Urate. Reaction R02103 (xdh), as in step 7 of module M00958. Alternatively: Reaction R02107 (xdh), as in step 7 of module M00958.

Further reactions
- ADP => AMP. ADP + H2O <=> AMP + Orthophosphate (R00122, EC 3.6.1.5). Catalysed by apyrase: entpd8 (129815290), 129837586, 129844203, 129857588, entpd1 (129863710).
- Adenine <=> AMP. AMP + Diphosphate <=> Adenine + 5-Phospho-alpha-D-ribose 1-diphosphate (R00190, EC 2.4.2.7). Catalysed by adenine phosphoribosyltransferase: 129834387.
- Hypoxanthine => IMP. IMP + Diphosphate <=> Hypoxanthine + 5-Phospho-alpha-D-ribose 1-diphosphate (R01132, EC 2.4.2.8). Catalysed by hypoxanthine phosphoribosyltransferase: hprt1 (129827546), 129862215, 129866947.
- GDP => GMP. GDP + H2O <=> GMP + Orthophosphate (R00328, EC 3.6.1.5, 3.6.1.6). Catalysed by apyrase: entpd8, 129837586, 129844203, 129857588, entpd1; ectonucleoside triphosphate diphosphohydrolase 5/6: 129811686, 129812911, 129817212, 129825363, 129836234, 129852158; soluble calcium-activated nucleotidase 1: cant1a (129833761), 129851225, 129851236; ectonucleoside triphosphate diphosphohydrolase 4: entpd4 (129853535).
- GMP => IMP. IMP + Ammonia + NADP+ <=> GMP + NADPH + H+ (R01134, EC 1.7.1.7). Catalysed by GMP reductase: gmpr (129819931), 129835214, 129847069, 129865493.
- Deoxyguanosine => dGMP. ATP + Deoxyguanosine <=> ADP + dGMP (R01967, EC 2.7.1.113). Catalysed by deoxycitidine/deoxyadenosine/deoxyguanosine kinase: 129818153, zgc:110540 (129867933); deoxyguanosine kinase: dguok (129826378).
- dGMP => Deoxyguanosine. dGMP + H2O <=> Deoxyguanosine + Orthophosphate (R01968, EC 3.1.3.5, 3.1.3.89). Catalysed by 5'-nucleotidase: 129812092, 129812753, nt5c1aa, nt5c2l1, 129825449, 129825453, 129826695, 129835794, nt5c2a, 129837245, 129839394, 129861793, 129864041; 5'-deoxynucleotidase: hddc2 (129825055); 5'-nucleotidase: 129811414, 129817595, nt5e.
- Deoxyguanosine <=> Guanine. Deoxyguanosine + Orthophosphate <=> Guanine + 2-Deoxy-D-ribose 1-phosphate (R01969, EC 2.4.2.1). Catalysed by purine-nucleoside phosphorylase: 129813599, 129815346, 129834501, 129835383, 129845231, pnp4b, 129862495, 129865523, 129867082.
- Guanine => GMP. GMP + Diphosphate <=> Guanine + 5-Phospho-alpha-D-ribose 1-diphosphate (R01229, EC 2.4.2.8). Catalysed by hypoxanthine phosphoribosyltransferase: hprt1, 129862215, 129866947.
- dGMP <=> dGDP. ATP + dGMP <=> ADP + dGDP (R02090, EC 2.7.4.8). Catalysed by guanylate kinase: 129811043, guk1a, 129824166, guk1b.
- CDP => CMP. CDP + H2O <=> CMP + Orthophosphate (R00514, EC 3.6.1.5). Catalysed by apyrase: entpd8, 129837586, 129844203, 129857588, entpd1.
- UMP => Uridine. UMP + H2O <=> Uridine + Orthophosphate (R00963, EC 3.1.3.5). Catalysed by 5'-nucleotidase: 129812092, 129812753, nt5c1aa, nt5c2l1, 129825449, 129825453, 129826695, 129835794, nt5c2a, 129837245, 129839394, 129861793, 129864041; 5'-nucleotidase: 129811414, 129817595, nt5e.
- Uridine => UMP. ATP + Uridine <=> ADP + UMP (R00964, EC 2.7.1.48). Catalysed by uridine kinase: 129810789, uck2b (129813595), si:ch211-243j20.2 (129825148), 129829875, uckl1b (129861474), uck1 (129863611).
- Uridine => UMP. GTP + Uridine <=> GDP + UMP (R00968, EC 2.7.1.48). Catalysed by uridine kinase: 129810789, uck2b, si:ch211-243j20.2, 129829875, uckl1b, uck1.
- Uridine <=> Uracil. Uridine + Orthophosphate <=> Uracil + alpha-D-Ribose 1-phosphate (R01876, EC 2.4.2.3). Catalysed by uridine phosphorylase: 129816334, upp2 (129821328), 129845297, 129845308.
- CMP => Cytidine. CMP + H2O <=> Cytidine + Orthophosphate (R00511, EC 3.1.3.5, 3.1.3.91). Catalysed by 5'-nucleotidase: 129812092, 129812753, nt5c1aa, nt5c2l1, 129825449, 129825453, 129826695, 129835794, nt5c2a, 129837245, 129839394, 129861793, 129864041; 5'-nucleotidase: 129811414, 129817595, nt5e; 7-methylguanosine nucleotidase: 129829537, 129832988, 129837851, 129855418, 129857683.
- Cytidine => CMP. ATP + Cytidine <=> ADP + CMP (R00513, EC 2.7.1.48). Catalysed by uridine kinase: 129810789, uck2b, si:ch211-243j20.2, 129829875, uckl1b, uck1.
- CMP <=> CDP. ATP + CMP <=> ADP + CDP (R00512, EC 2.7.4.14). Catalysed by UMP-CMP kinase: cmpk1, 129823785; UMP-CMP kinase 2, mitochondrial: cmpk2.
- Cytidine => CMP. GTP + Cytidine <=> GDP + CMP (R00517, EC 2.7.1.48). Catalysed by uridine kinase: 129810789, uck2b, si:ch211-243j20.2, 129829875, uckl1b, uck1.
- Cytidine => Uridine. Cytidine + H2O <=> Uridine + Ammonia (R01878, EC 3.5.4.5). Catalysed by cytidine deaminase: 129814856, 129829806, 129851482, zgc:103586 (129864837).
- dCTP => dCMP. dCTP + H2O <=> dCMP + Diphosphate (R01668, EC 3.6.1.12). Catalysed by dCTP diphosphatase: 129841512, 129841552.
- dCMP => dUMP. dCMP + H2O <=> dUMP + Ammonia (R01663, EC 3.5.4.12). Catalysed by dCMP deaminase: 129841012, 129841123.
- dUMP => dUDP. ATP + dUMP <=> ADP + dUDP (R02098, EC 2.7.4.9). Catalysed by dTMP kinase: dtymk.
- dUMP => Deoxyuridine. dUMP + H2O <=> Deoxyuridine + Orthophosphate (R02102, EC 3.1.3.5, 3.1.3.89). Catalysed by 5'-nucleotidase: 129812092, 129812753, nt5c1aa, nt5c2l1, 129825449, 129825453, 129826695, 129835794, nt5c2a, 129837245, 129839394, 129861793, 129864041; 5'-deoxynucleotidase: hddc2; 5'-nucleotidase: 129811414, 129817595, nt5e.
- Deoxyuridine => dUMP. ATP + Deoxyuridine <=> ADP + dUMP (R02099, EC 2.7.1.21). Catalysed by thymidine kinase: 129834196, 129851228, 129851238, 129854138.
- dCMP => Deoxycytidine. dCMP + H2O <=> Deoxycytidine + Orthophosphate (R01664, EC 3.1.3.5, 3.1.3.89). Catalysed by 5'-nucleotidase: 129812092, 129812753, nt5c1aa, nt5c2l1, 129825449, 129825453, 129826695, 129835794, nt5c2a, 129837245, 129839394, 129861793, 129864041; 5'-deoxynucleotidase: hddc2; 5'-nucleotidase: 129811414, 129817595, nt5e.
- Deoxycytidine => dCMP. ATP + Deoxycytidine <=> ADP + dCMP (R01666, EC 2.7.1.74). Catalysed by deoxycitidine/deoxyadenosine/deoxyguanosine kinase: 129818153, zgc:110540.
- dCMP <=> dCDP. ATP + dCMP <=> ADP + dCDP (R01665, EC 2.7.4.14). Catalysed by UMP-CMP kinase: cmpk1, 129823785; UMP-CMP kinase 2, mitochondrial: cmpk2.
- Deoxycytidine => Deoxyuridine. Deoxycytidine + H2O <=> Deoxyuridine + Ammonia (R02485, EC 3.5.4.5). Catalysed by cytidine deaminase: 129814856, 129829806, 129851482, zgc:103586.
- dTMP => Thymidine. dTMP + H2O <=> Thymidine + Orthophosphate (R01569, EC 3.1.3.5, 3.1.3.89). Catalysed by 5'-nucleotidase: 129812092, 129812753, nt5c1aa, nt5c2l1, 129825449, 129825453, 129826695, 129835794, nt5c2a, 129837245, 129839394, 129861793, 129864041; 5'-deoxynucleotidase: hddc2; 5'-nucleotidase: 129811414, 129817595, nt5e.
- Thymidine => dTMP. ATP + Thymidine <=> ADP + dTMP (R01567, EC 2.7.1.21). Catalysed by thymidine kinase: 129834196, 129851228, 129851238, 129854138.
- Thymidine <=> Thymine. Thymidine + Orthophosphate <=> Thymine + 2-Deoxy-D-ribose 1-phosphate (R01570, EC 2.4.2.4). Catalysed by thymidine phosphorylase: tymp (129864920), 129864921, 129864922.
- dTDP => dTMP. dTDP + H2O <=> dTMP + Orthophosphate (R02092, EC 3.6.1.5). Catalysed by apyrase: entpd8, 129837586, 129844203, 129857588, entpd1.
- dTTP => dTDP. dTTP + H2O <=> dTDP + Orthophosphate (R02095, EC 3.6.1.5). Catalysed by apyrase: entpd8, 129837586, 129844203, 129857588, entpd1.
- dTTP => dTMP. dTTP + H2O <=> dTMP + Diphosphate (R11323, EC 3.6.1.9, 3.6.1.-). Catalysed by ectonucleotide pyrophosphatase/phosphodiesterase family member 1/3: enpp1 (129817661), 129819777, 129824824; putative bifunctional nucleoside triphosphate pyrophosphatase / methyltransferase: asmtl (129821465).
- Adenosine <=> AMP. ATP + Adenosine <=> ADP + AMP (R00185, EC 2.7.1.20). Catalysed by adenosine kinase: 129836043, 129861164.
- Adenosine <=> Adenine. Adenosine + Orthophosphate <=> Adenine + alpha-D-Ribose 1-phosphate (R01561, EC 2.4.2.1). Catalysed by purine-nucleoside phosphorylase: 129813599, 129815346, 129834501, 129835383, 129845231, pnp4b, 129862495, 129865523, 129867082; purine-nucleoside/S-methyl-5'-thioadenosine phosphorylase / adenosine deaminase: lacc1.
- Xanthine => Xanthosine 5'-phosphate. Xanthosine 5'-phosphate + Diphosphate <=> Xanthine + 5-Phospho-alpha-D-ribose 1-diphosphate (R02142, EC 2.4.2.8). Catalysed by hypoxanthine phosphoribosyltransferase: hprt1, 129862215, 129866947.
- Xanthosine 5'-phosphate => Xanthosine. Xanthosine 5'-phosphate + H2O <=> Xanthosine + Orthophosphate (R02719, EC 3.1.3.5). Catalysed by 5'-nucleotidase: 129812092, 129812753, nt5c1aa, nt5c2l1, 129825449, 129825453, 129826695, 129835794, nt5c2a, 129837245, 129839394, 129861793, 129864041; 5'-nucleotidase: 129811414, 129817595, nt5e.
- Xanthosine <=> Xanthine. Xanthosine + Orthophosphate <=> Xanthine + alpha-D-Ribose 1-phosphate (R02297, EC 2.4.2.1). Catalysed by purine-nucleoside phosphorylase: 129813599, 129815346, 129834501, 129835383, 129845231, pnp4b, 129862495, 129865523, 129867082.
- ATP => ADP. ATP + H2O <=> ADP + Orthophosphate (R00086, EC 3.6.1.15, 3.6.1.5). Catalysed by apyrase: entpd8, 129837586, 129844203, 129857588, entpd1; nucleoside-triphosphatase: ntpcr (129862414).
- ATP => AMP. ATP + H2O <=> AMP + Diphosphate (R00087, EC 3.6.1.9). Catalysed by ectonucleotide pyrophosphatase/phosphodiesterase family member 1/3: enpp1, 129819777, 129824824.
- GTP => GDP. GTP + H2O <=> GDP + Orthophosphate (R00335, EC 3.6.1.5). Catalysed by apyrase: entpd8, 129837586, 129844203, 129857588, entpd1.
- GTP => GMP. GTP + H2O <=> GMP + Diphosphate (R00426, EC 3.6.1.9). Catalysed by ectonucleotide pyrophosphatase/phosphodiesterase family member 1/3: enpp1, 129819777, 129824824.
- UTP => UDP. UTP + H2O <=> UDP + Orthophosphate (R00159, EC 3.6.1.5). Catalysed by apyrase: entpd8, 129837586, 129844203, 129857588, entpd1.
- UTP => UMP. UTP + H2O <=> UMP + Diphosphate (R00662, EC 3.6.1.9, 3.6.1.-). Catalysed by ectonucleotide pyrophosphatase/phosphodiesterase family member 1/3: enpp1, 129819777, 129824824; putative bifunctional nucleoside triphosphate pyrophosphatase / methyltransferase: asmtl.
- CTP => CMP. CTP + H2O <=> CMP + Diphosphate (R00515, EC 3.6.1.9, 3.6.1.-). Catalysed by ectonucleotide pyrophosphatase/phosphodiesterase family member 1/3: enpp1, 129819777, 129824824; putative bifunctional nucleoside triphosphate pyrophosphatase / methyltransferase: asmtl.
- CTP => CDP. CTP + H2O <=> CDP + Orthophosphate (R00569, EC 3.6.1.5). Catalysed by apyrase: entpd8, 129837586, 129844203, 129857588, entpd1.
- XTP => Xanthosine 5'-phosphate. XTP + H2O <=> Xanthosine 5'-phosphate + Diphosphate (R02720, EC 3.6.1.66). Catalysed by XTP/dITP diphosphohydrolase: itpa (129855344).
- dIDP <=> dITP. ATP + dIDP <=> ADP + dITP (R03530, EC 2.7.4.6). Catalysed by nucleoside-diphosphate kinase: 129819465, nme4, 129823082, nme6, 129828953, nme2a, 129832935, 129851148, nme7; adenylate/nucleoside-diphosphate kinase: ak9.
- dITP => 2'-Deoxyinosine 5'-phosphate. dITP + H2O <=> 2'-Deoxyinosine 5'-phosphate + Diphosphate (R03531, EC 3.6.1.66). Catalysed by XTP/dITP diphosphohydrolase: itpa.
- 2'-Deoxyinosine 5'-phosphate => Deoxyinosine. 2'-Deoxyinosine 5'-phosphate + H2O <=> Deoxyinosine + Orthophosphate (R12958, EC 3.1.3.5, 3.1.3.89). Catalysed by 5'-nucleotidase: 129812092, 129812753, nt5c1aa, nt5c2l1, 129825449, 129825453, 129826695, 129835794, nt5c2a, 129837245, 129839394, 129861793, 129864041; 5'-deoxynucleotidase: hddc2; 5'-nucleotidase: 129811414, 129817595, nt5e.
- Deoxyinosine <=> Hypoxanthine. Deoxyinosine + Orthophosphate <=> Hypoxanthine + 2-Deoxy-D-ribose 1-phosphate (R02748, EC 2.4.2.1). Catalysed by purine-nucleoside phosphorylase: 129813599, 129815346, 129834501, 129835383, 129845231, pnp4b, 129862495, 129865523, 129867082.
- dIDP => 2'-Deoxyinosine 5'-phosphate. dIDP + H2O <=> 2'-Deoxyinosine 5'-phosphate + Orthophosphate (R10235, EC 3.6.1.64). Catalysed by U8 snoRNA-decapping enzyme: zgc:103759 (129816160).
- ITP => IDP. ITP + H2O <=> IDP + Orthophosphate (R00719, EC 3.6.1.5). Catalysed by apyrase: entpd8, 129837586, 129844203, 129857588, entpd1.
- IDP <=> ITP. ATP + IDP <=> ADP + ITP (R00722, EC 2.7.4.6). Catalysed by nucleoside-diphosphate kinase: 129819465, nme4, 129823082, nme6, 129828953, nme2a, 129832935, 129851148, nme7; adenylate/nucleoside-diphosphate kinase: ak9.
- IDP => IMP. IDP + H2O <=> IMP + Orthophosphate (R00961, EC 3.6.1.5, 3.6.1.6, 3.6.1.64). Catalysed by apyrase: entpd8, 129837586, 129844203, 129857588, entpd1; ectonucleoside triphosphate diphosphohydrolase 5/6: 129811686, 129812911, 129817212, 129825363, 129836234, 129852158; soluble calcium-activated nucleotidase 1: cant1a, 129851225, 129851236; ectonucleoside triphosphate diphosphohydrolase 4: entpd4; U8 snoRNA-decapping enzyme: zgc:103759.
- dAMP <=> dADP. ATP + dAMP <=> ADP + dADP (R01547, EC 2.7.4.3). Catalysed by adenylate kinase: ak4, ak7b, ak7a, 129818470, 129819679, ak5, 129831301, ak8, 129855520, 129864118; adenylate kinase: ak6; adenylate/nucleoside-diphosphate kinase: ak9.
- dAMP => Deoxyadenosine. dAMP + H2O <=> Deoxyadenosine + Orthophosphate (R02088, EC 3.1.3.5, 3.1.3.89). Catalysed by 5'-nucleotidase: 129812092, 129812753, nt5c1aa, nt5c2l1, 129825449, 129825453, 129826695, 129835794, nt5c2a, 129837245, 129839394, 129861793, 129864041; 5'-deoxynucleotidase: hddc2; 5'-nucleotidase: 129811414, 129817595, nt5e.
- Deoxyadenosine => dAMP. ATP + Deoxyadenosine <=> ADP + dAMP (R02089, EC 2.7.1.76). Catalysed by deoxycitidine/deoxyadenosine/deoxyguanosine kinase: 129818153, zgc:110540.
- Deoxyadenosine => Deoxyinosine. Deoxyadenosine + H2O <=> Deoxyinosine + Ammonia (R02556, EC 3.5.4.4). Catalysed by adenosine deaminase: 129829750; adenosine deaminase CECR1: 129862393, ada2b.
- Deoxyadenosine <=> Adenine. Deoxyadenosine + Orthophosphate <=> Adenine + 2-Deoxy-D-ribose 1-phosphate (R02557, EC 2.4.2.1). Catalysed by purine-nucleoside phosphorylase: 129813599, 129815346, 129834501, 129835383, 129845231, pnp4b, 129862495, 129865523, 129867082.

Modules complete in this genome
- Adenine ribonucleotide biosynthesis, IMP => ADP,ATP (M00049)
- Guanine ribonucleotide biosynthesis, IMP => GDP,GTP (M00050)
- Pyrimidine ribonucleotide biosynthesis, UMP => UDP/UTP,CDP/CTP (M00052)
- Deoxyribonucleotide biosynthesis, ADP/GDP/CDP/UDP => dATP/dGTP/dCTP/dUTP (M00053)
- Pyrimidine deoxyribonucleotide biosynthesis, UDP => dTTP (M00938)
- Guanine ribonucleotide degradation, GMP => Urate (M00959)
- Adenine ribonucleotide degradation, AMP => Urate (M00958)
